A KEGG organism pathway
Organism: Sorangium cellulosum So ce56 (Prokaryotes > Bacteria > Myxococcota > Sorangium)
Projected from a reference pathway through KEGG orthologs, so not all of it need apply to this organism.

Reaction sequence 1 (genes listed for only part of it)
(1) Chorismate <=> Isochorismate (R01717, EC 5.4.4.2). Catalysed by isochorismate synthase: mxcD (sce3879); menaquinone-specific isochorismate synthase: dhbC (sce5042).
(2) Isochorismate => 2-Succinyl-5-enolpyruvyl-6-hydroxy-3-cyclohexene-1-carboxylate. Isochorismate + 2-Oxoglutarate <=> 2-Succinyl-5-enolpyruvyl-6-hydroxy-3-cyclohexene-1-carboxylate + CO2 (R08165, EC 2.2.1.9). Catalysed by 2-succinyl-5-enolpyruvyl-6-hydroxy-3-cyclohexene-1-carboxylate synthase: menD (sce3012).
(3) 2-Succinyl-5-enolpyruvyl-6-hydroxy-3-cyclohexene-1-carboxylate => (1R,6R)-6-Hydroxy-2-succinylcyclohexa-2,4-diene-1-carboxylate. Reaction R08166. No gene is listed for this step.
(4) (1R,6R)-6-Hydroxy-2-succinylcyclohexa-2,4-diene-1-carboxylate => 2-Succinylbenzoate. Reaction R04031. No gene is listed for this step.
(5) 2-Succinylbenzoate => 2-Succinylbenzoyl-CoA. ATP + 2-Succinylbenzoate + CoA <=> AMP + Diphosphate + 2-Succinylbenzoyl-CoA (R04030, EC 6.2.1.26). Catalysed by o-succinylbenzoate---CoA ligase: menE (sce3015).
(6) 2-Succinylbenzoyl-CoA <=> 1,4-Dihydroxy-2-naphthoyl-CoA. 2-Succinylbenzoyl-CoA <=> 1,4-Dihydroxy-2-naphthoyl-CoA + H2O (R07263, EC 4.1.3.36). Catalysed by naphthoate synthase: menB (sce5310).
(7) 1,4-Dihydroxy-2-naphthoyl-CoA => 1,4-Dihydroxy-2-naphthoate. 1,4-Dihydroxy-2-naphthoyl-CoA + H2O <=> 1,4-Dihydroxy-2-naphthoate + CoA (R07262, EC 3.1.2.28). Catalysed by 1,4-dihydroxy-2-naphthoyl-CoA hydrolase: sce3016; 1,4-dihydroxy-2-naphthoyl-CoA hydrolase: sce5737.
(8) 1,4-Dihydroxy-2-naphthoate + all-trans-Polyprenyl diphosphate => Demethylmenaquinol. all-trans-Polyprenyl diphosphate + 1,4-Dihydroxy-2-naphthoate <=> Demethylmenaquinol + Diphosphate + CO2 (R10757, EC 2.5.1.74). Catalysed by 1,4-dihydroxy-2-naphthoate polyprenyltransferase: menA (sce3013).
(9) Demethylmenaquinol => Menaquinol. Demethylmenaquinol + S-Adenosyl-L-methionine <=> Menaquinol + S-Adenosyl-L-homocysteine (R09736, EC 2.1.1.163). Catalysed by demethylmenaquinone methyltransferase / 2-methoxy-6-polyprenyl-1,4-benzoquinol methylase: menG (sce3011).

Further reactions
2-Methoxy-6-all-trans-polyprenyl-1,4-benzoquinol => 5-Methoxy-2-methyl-3-(all-trans-polyprenyl)benzene-1,4-diol. S-Adenosyl-L-methionine + 2-Methoxy-6-all-trans-polyprenyl-1,4-benzoquinol <=> S-Adenosyl-L-homocysteine + 5-Methoxy-2-methyl-3-(all-trans-polyprenyl)benzene-1,4-diol (R09737, EC 2.1.1.201). Catalysed by demethylmenaquinone methyltransferase / 2-methoxy-6-polyprenyl-1,4-benzoquinol methylase: menG.
2-Polyprenyl-6-hydroxyphenol => 2-Polyprenyl-6-methoxyphenol. 2-Polyprenyl-6-hydroxyphenol + S-Adenosyl-L-methionine <=> 2-Polyprenyl-6-methoxyphenol + S-Adenosyl-L-homocysteine (R08769, EC 2.1.1.222). Catalysed by 2-polyprenyl-6-hydroxyphenyl methylase / 3-demethylubiquinone-9 3-methyltransferase: ubiG1 (sce1960).
3-Demethylubiquinol => Ubiquinol. S-Adenosyl-L-methionine + 3-Demethylubiquinol <=> S-Adenosyl-L-homocysteine + Ubiquinol (R12657, EC 2.1.1.64). Catalysed by 2-polyprenyl-6-hydroxyphenyl methylase / 3-demethylubiquinone-9 3-methyltransferase: ubiG1.
Phylloquinone => Phylloquinol. Phylloquinone + NADH + H+ <=> Phylloquinol + NAD+ (R03816, EC 1.6.5.2). Catalysed by NAD(P)H dehydrogenase (quinone): sce8455; NAD(P)H dehydrogenase (quinone): sce1177; NAD(P)H dehydrogenase (quinone): sce1557, unnamed protein product (sce7138).
Menaquinone => Menaquinol. Menaquinone + H+ + NADH <=> Menaquinol + NAD+ (R02964, EC 1.6.5.2). Catalysed by NAD(P)H dehydrogenase (quinone): sce8455; NAD(P)H dehydrogenase (quinone): sce1177; NAD(P)H dehydrogenase (quinone): sce1557, unnamed protein product.
3-(4-Hydroxyphenyl)pyruvate => Homogentisate. 3-(4-Hydroxyphenyl)pyruvate + Oxygen <=> Homogentisate + CO2 (R02521, EC 1.13.11.27). Catalysed by 4-hydroxyphenylpyruvate dioxygenase: hppD1 (sce4893), hppD2 (sce5979).
4-Hydroxybenzoyl-CoA => 4-Hydroxybenzoate. 4-Hydroxybenzoyl-CoA + H2O <=> 4-Hydroxybenzoate + CoA (R01301, EC 3.1.2.23). Catalysed by 4-hydroxybenzoyl-CoA thioesterase: fcbC (sce1756).
2-Polyprenyl-6-methoxy-1,4-benzoquinone + S-Adenosyl-L-methionine <=> 2-Polyprenyl-3-methyl-6-methoxy-1,4-benzoquinone + S-Adenosyl-L-homocysteine (R08774). Catalysed by demethylmenaquinone methyltransferase / 2-methoxy-6-polyprenyl-1,4-benzoquinol methylase: menG.

Compounds on the reference map, across all species
L-Tyrosine; 4-Hydroxybenzoate; p-Coumaroyl-CoA; Chorismate; Geranyl diphosphate; Geranylgeranyl diphosphate; Ubiquinol; trans-Cinnamate; Homogentisate; 4-Coumarate; Menaquinone; Isochorismate; 3-(4-Hydroxyphenyl)pyruvate; Phylloquinone; alpha-Tocopherol; gamma-Tocopherol; 2-Succinylbenzoate; 4-Hydroxybenzoyl-CoA; 2-Succinylbenzoyl-CoA; Phylloquinol; 1,4-Dihydroxy-2-naphthoate; (R)-3-(4-Hydroxyphenyl)lactate; 4-(beta-D-Glucosyloxy)benzoate; all-trans-Nonaprenyl diphosphate; Phytyl diphosphate; 2-Polyprenylphenol; (1R,6R)-6-Hydroxy-2-succinylcyclohexa-2,4-diene-1-carboxylate; Menaquinol; all-trans-Polyprenyl diphosphate; 4-Hydroxy-3-polyprenylbenzoate; Vitamin K1 epoxide; Spirodilactone; Geranylhydroquinone; 2-Phytyl-1,4-naphthoquinone; delta-Tocopherol; beta-Tocopherol; alpha-Tocotrienol; beta-Tocotrienol; gamma-Tocotrienol; delta-Tocotrienol; 1,4-Dihydroxy-2-naphthoyl-CoA; 2-Methyl-6-phytylquinol; 2,3-Dimethyl-5-phytylquinol; 2-Succinyl-5-enolpyruvyl-6-hydroxy-3-cyclohexene-1-carboxylate; Plastoquinol-9; Futalosine; Dehypoxanthine futalosine; Cyclic dehypoxanthine futalosine; 1,4-Dihydroxy-6-naphthoate; Shikonin; 2-Polyprenyl-6-hydroxyphenol; 2-Polyprenyl-6-methoxyphenol; 3,4-Dihydroxy-5-polyprenylbenzoate; 3-Methoxy-4-hydroxy-5-polyprenylbenzoate; 2-Methyl-6-solanyl-1,4-benzoquinol; Geranyl-hydroxybenzoate; 3''-Hydroxy-geranylhydroquinone; Deoxyshikonin; Dihydroechinofuran; Dihydroshikonofuran; Demethylmenaquinol; 2-Methoxy-6-all-trans-polyprenyl-1,4-benzoquinol; 5-Methoxy-2-methyl-3-(all-trans-polyprenyl)benzene-1,4-diol; 2,3-Epoxymenaquinone; 6-Geranylgeranyl-2-methylbenzene-1,4-diol; 6-Geranylgeranyl-2,3-dimethylbenzene-1,4-diol; 3-[(1-Carboxyvinyl)oxy]benzoate; 6-Amino-6-deoxyfutalosine; Demethylphylloquinol; 3-Demethylubiquinol; 2-Carboxy-1,4-naphthoquinone

This pathway is Ubiquinone and other terpenoid-quinone biosynthesis - Sorangium cellulosum So ce56.
KEGG pathway scl00130
Class: Metabolism > Metabolism of cofactors and vitamins

Ubiquinone (UQ), also called coenzyme Q, and plastoquinone (PQ) are electron carriers in oxidative phosphorylation and photosynthesis, respectively. The quinoid nucleus of ubiquinone is derived from the shikimate pathway; 4-hydroxybenzoate is directly formed from chorismate in bacteria, while it can be formed from either chorismate or tyrosine in yeast. The following biosynthesis of terpenoid moiety involves reactions of prenylation, decarboxylation, and three hydroxylations alternating with three methylations. The order of these reactions are somewhat different between bacteria and yeast. Phylloquinone (vitamin K1), menaquinone (vitamin K2), and tocopherol (vitamin E) are fat-soluble vitamins. Phylloquinone is a compound present in all photosynthetic plants serving as a cofactor for photosystem I-mediated electron transport. Menaquinone is an obligatory component of the electron-transfer pathway in bacteria.

Related pathways
Oxidative phosphorylation; Phenylalanine, tyrosine and tryptophan biosynthesis; Terpenoid backbone biosynthesis
